BiGGr 544404_4, a genome-scale metabolic model of Escherichia coli O157:H7 str. TW14359 (genome 544404.4): subsystems with one or two reactions
The model file names no subsystems; reactions are grouped by the subsystem or pathway that their identifiers have in BiGG, VMH, KEGG or MetaCyc, so a group may be only a fragment of its pathway.

Inorganic polyphosphates metabolism
1. inorganic diphosphatase (IDPh_1)
   H2O + diphosphate(3-) => hydron + 2 phosphate  (cytosol)
   Genes: HGFPPMCE_03698 or HGFPPMCE_03451 or HGFPPMCE_05319

Vitamins & Cofactor Biosynthesis
1. malate dehydrogenase (MDHi2), EC 1.1.1.299, 1.1.1.37
   (S)-malate(2-) + NAD(1-) <=> hydron + NADH(2-) + oxaloacetate(2-)  (cytosol)
   Genes: HGFPPMCE_04206

Nicotinate and nicotinamide metabolism
1. NAD diphosphatase (NPH), EC 3.6.1.22, 3.6.1.9
   H2O + NAD(1-) => adenosine 5'-monophosphate(2-) + 2 hydron + NMN(-)  (cytosol)
   Genes: HGFPPMCE_05061 or HGFPPMCE_03368

Cell Wall/Membrane/Envelope Metabolism
1. UDP-N-acetylglucosamine 1-carboxyvinyltransferase (UAGCVT_1)
   phosphonatoenolpyruvate + UDP-N-acetyl-alpha-D-glucosamine(2-) => phosphate + UDP-N-acetyl-3-O-(1-carboxylatovinyl)-alpha-D-glucosamine(3-)  (cytosol)
   Genes: HGFPPMCE_04165

Folate biosynthesis
1. 6-hydroxymethyl-dihydropterin pyrophosphokinase (HPPK_1)
   2-amino-6-(hydroxymethyl)-7,8-dihydropteridin-4-ol + ATP(4-) => (2-amino-4-hydroxy-7,8-dihydropteridin-6-yl)methyl diphosphate(3-) + adenosine 5'-monophosphate(2-) + hydron  (cytosol)
   Genes: HGFPPMCE_00141

Nucleotides and nucleic acids
1. uricase (URIC), EC 1.7.3.3
   2 H2O + dioxygen + 7H-purine-2,6,8-triol => 1-(5-hydroxy-2-oxo-2,3-dihydroimidazol-4-yl)urea + CO2 + hydrogen peroxide  (cytosol)

Carbohydrate Metabolism
1. Phosphofructokinase (T6PK)
   ATP(4-) + D-tagatopyranose 1-phosphate(2-) => ADP(3-) + hydron + D-tagatofuranose 1,6-bisphosphate(4-)  (cytosol)
   Genes: HGFPPMCE_04974

Pyrimidine metabolism
1. aspartate carbamoyltransferase (ASPCT_1), EC 2.1.3.2
   L-aspartate(1-) + carbamoyl phosphate(2-) => N-carbamoyl-L-aspartate(2-) + hydron + phosphate  (cytosol)
   Genes: (HGFPPMCE_05338 and HGFPPMCE_05339) or HGFPPMCE_05339

Amino Acid Metabolism
1. threonine synthase (THRS_2)
   H2O + O-phosphonato-L-homoserine(2-) => phosphate + L-threonine zwitterion  (cytosol)
   Genes: HGFPPMCE_00003
2. histidinol-phosphatase (HISTP_1)
   H2O + L-histidinol phosphate(1-) => L-histidinol(1+) + phosphate  (cytosol)
   Genes: HGFPPMCE_02769

Glycine, serine and threonine metabolism
1. betaine-aldehyde dehydrogenase (BETALDHx), EC 1.2.1.8
   betaine aldehyde + H2O + NAD(1-) => glycine betaine + 2 hydron + NADH(2-)  (cytosol)
   Genes: HGFPPMCE_00356

Alternate Carbon and Nitrogen source, Amines and Polyamines Metabolism
1. betaine-aldehyde dehydrogenase (BETALDHy), EC 1.2.1.8
   betaine aldehyde + H2O + NADP(3-) => glycine betaine + 2 hydron + NADPH(4-)  (cytosol)
   Genes: HGFPPMCE_00356

Galactose metabolism
1. a-galactosidase (melibiose) (DGGH), EC 3.2.1.20, 3.2.1.22
   H2O + melibiose => alpha-D-galactose + D-glucopyranose  (cytosol)
   Genes: HGFPPMCE_05211

Amino acids and related molecules
1. phosphoribosyl-AMP cyclohydrolase (PRAMPC_1), EC 3.5.4.19
   H2O + 1-(5-phosphonato-beta-D-ribosyl)-5'-AMP(4-) => 1-(5-phospho-beta-D-ribosyl)-5-[(5-phospho-beta-D-ribosylamino)methylideneamino]imidazole-4-carboxamide(4-)  (cytosol)
   Genes: HGFPPMCE_02773

ROS Detoxification
1. catalase (CAT), EC 1.11.1.21, 1.11.1.6
   2 hydrogen peroxide => 2 H2O + dioxygen  (cytosol)
   Genes: HGFPPMCE_02299 or HGFPPMCE_05006

Other Amino Acid Metabolism
1. choline dehydrogenase (CHOLD), EC 1.1.1, 1.1.1.1
   choline + NAD(1-) => betaine aldehyde + hydron + NADH(2-)  (cytosol)
   Genes: HGFPPMCE_00355

Carbohydrates and related molecules
1. gluconokinase (GNKr), EC 2.7.1.12
   ATP(4-) + D-gluconate => 6-phosphonatooxy-D-gluconate + ADP(3-) + hydron  (cytosol)
   Genes: HGFPPMCE_04394
2. tartronate semialdehyde reductase (HOXPRx), EC 1.1.1, 1.1.1.60
   2-hydroxy-3-oxopropanoate + hydron + NADH(2-) <=> D-glycerate + NAD(1-)  (cytosol)
   Genes: HGFPPMCE_00568 or HGFPPMCE_04097

Alternate Carbon
1. Trans-aconitate methyltransferase (ACONMT), EC 2.1.1.144
   trans-aconitate(3-) + (S)-S-adenosyl-L-methionine => (2E)-3-(methoxycarbonyl)pent-2-enedioate(2-) + S-adenosyl-L-homocysteine zwitterion  (cytosol)
   Genes: HGFPPMCE_01987
2. aconitate isomerase (spontaneous) (ACONIs), EC 5.3.3.7
   trans-aconitate(3-) <=> cis-aconitate(3-)  (cytosol)
   Genes: none (spontaneous)

Biomass and maintenance functions
1. ATP maintenance requirement (ATPM), EC 3.6.1.15, 3.6.1.3, 3.6.1.5
   ATP(4-) + H2O => ADP(3-) + hydron + phosphate  (cytosol)

Glutathione metabolism
1. glutathione peridoxase (GTHPi), EC 1.11.1.9
   2 glutathionate(1-) + hydrogen peroxide => glutathione disulfide(2-) + 2 H2O  (cytosol)
   Genes: HGFPPMCE_02278

Vitamin B6 metabolism
1. Pyridoxine:NADP+4-oxidoreductase (PYDXOR), EC 1.1.1.65
   NADP(3-) + pyridoxine => hydron + NADPH(4-) + pyridoxal  (cytosol)
   Genes: HGFPPMCE_01866

Benzoate degradation
1. 3-oxoadipyl-CoA thiolase (3OXCOAT), EC 2.3.1.16, 2.3.1.174
   coenzyme A(4-) + 3-oxoadipyl-CoA(5-) => acetyl-CoA(4-) + succinyl-CoA(5-)  (cytosol)
   Genes: GAP